EMBL GEMs Weissella viridescens DSM 20410: Oxidative Phosphorylation
Organism: Weissella viridescens DSM 20410
10 reactions and 9 genes.
The model file names no subsystems; reactions are grouped by the subsystem or pathway that their identifiers have in BiGG, VMH, KEGG or MetaCyc, so a group may be only a fragment of its pathway.

1. Calcium transport via ABC system, EC 3.6.3.8
   ATP [cytosol] + H2O [cytosol] + Calcium [extracellular space] -> ADP [cytosol] + Calcium [cytosol] + H+ [cytosol] + Phosphate [cytosol]
   Genes: WP_057743327.1

2. Cytochrome oxidase bd (ubiquinol-8: 2 protons)
   2 H+ [cytosol] + 0.5 O2 [cytosol] + Ubiquinol-8 [cytosol] -> H2O [cytosol] + Ubiquinone-8 [cytosol] + 2 H+ [extracellular space]

3. Glycerol-3-phosphate dehydrogenase (ubiquinone-8)
   Glycerol 3-phosphate + Ubiquinone-8 -> Dihydroxyacetone phosphate + Ubiquinol-8  (cytosol)
   Genes: WP_057743705.1

4. Glycerol-3-phosphate dehydrogenase (menaquinone-8)
   Glycerol 3-phosphate + Menaquinone 8 -> Dihydroxyacetone phosphate + Menaquinol 8  (cytosol)
   Genes: WP_057743705.1

5. Glycerol-3-phosphate dehydrogenase (demethylmenaquinone-8), EC 1.1.99.5
   2-Demethylmenaquinone 8 + Glycerol 3-phosphate -> 2-Demethylmenaquinol 8 + Dihydroxyacetone phosphate  (cytosol)
   Genes: WP_057743705.1

6. D-lactate dehydrogenase
   D-Lactate + Ubiquinone-8 -> Pyruvate + Ubiquinol-8  (cytosol)
   Genes: WP_057747118.1

7. Pyruvate oxidase
   H2O + Pyruvate + Ubiquinone-8 -> Acetate + CO2 + Ubiquinol-8  (cytosol)
   Genes: spxB

8. NADPH Quinone Reductase (Ubiquinone-8)
   H+ + NADPH + Ubiquinone-8 -> NADP+ + Ubiquinol-8  (cytosol)
   Genes: WP_057744824.1

9. QRr
   H+ + NADPH + Ubiquinone -> NADP+ + Ubiquinol  (cytosol)
   Genes: WP_057746667.1

10. Thioredoxin reductase (NADPH), EC 1.8.1.9
   H+ + NADPH + Oxidized thioredoxin -> NADP+ + Reduced thioredoxin  (cytosol)
   Genes: WP_057746654.1 or WP_057746976.1 or WP_057747174.1

Genes: WP_057743327.1, WP_057743705.1, WP_057747118.1, WP_057744824.1, spxB, WP_057746667.1, WP_057746654.1, WP_057746976.1, WP_057747174.1